combined_e_coli_core (SystemsBioinformatics/cbmpy): genome-scale metabolic model of an organism or community that the file does not name
File combined_e_coli_core.xml in the GitHub repository SystemsBioinformatics/cbmpy.
Model "combined_model" (cbmpy_fbc_model) generated with CBMPy (0.8.4) on Tue, 27 Jun 2023 10:48:57.

The model has 170 reactions, 124 metabolites and 0 genes. Metabolites by compartment: compartmnet cytosol 104, extracellular space 20.
The model file names no subsystems; reactions are grouped by the subsystem or pathway that their identifiers have in BiGG, VMH, KEGG or MetaCyc, so a group may be only a fragment of its pathway.

Subsystems (reactions, genes):
- Transport, extracellular: 34, 0
- Glycolysis / Gluconeogenesis: 24, 0
- Exchange and demand reactions: 18, 0
- Pentose phosphate pathway: 16, 0
- Citric Acid Cycle: 16, 0
- Oxidative Phosphorylation: 14, 0
- Pyruvate metabolism: 12, 0
- Anaplerotic Reactions: 12, 0
- Transport: 8, 0
- Glutamate metabolism: 8, 0
- Biomass and maintenance functions: 4, 0
- Nucleotide Salvage Pathway: 2, 0
- C4 photosynthetic carbon assimilation cycle, NADP-ME type: 2, 0

Biomass reaction Biomass Objective Function with GAM: 0.2557 L-Glutamine + 4.9414 L-Glutamate + 59.81 H2O + 3.547 Nicotinamide adenine dinucleotide + 13.0279 Nicotinamide adenine dinucleotide phosphate - reduced + 1.496 3-Phospho-D-glycerate + 1.7867 Oxaloacetate + 0.5191 Phosphoenolpyruvate + 2.8328 Pyruvate + 0.8977 Alpha-D-Ribose 5-phosphate + 3.7478 Acetyl-CoA + 59.81 ATP + 0.361 D-Erythrose 4-phosphate + 0.0709 D-Fructose 6-phosphate + 0.129 Glyceraldehyde 3-phosphate + 0.205 D-Glucose 6-phosphate => 59.81 H+ + 3.547 Nicotinamide adenine dinucleotide - reduced + 13.0279 Nicotinamide adenine dinucleotide phosphate + 59.81 Phosphate + 59.81 ADP + 4.1182 2-Oxoglutarate + 3.7478 Coenzyme A

Biomass reaction Biomass Objective Function with GAM: 0.2557 L-Glutamine + 4.9414 L-Glutamate + 59.81 H2O + 3.547 Nicotinamide adenine dinucleotide + 13.0279 Nicotinamide adenine dinucleotide phosphate - reduced + 1.496 3-Phospho-D-glycerate + 1.7867 Oxaloacetate + 0.5191 Phosphoenolpyruvate + 2.8328 Pyruvate + 0.8977 Alpha-D-Ribose 5-phosphate + 3.7478 Acetyl-CoA + 59.81 ATP + 0.361 D-Erythrose 4-phosphate + 0.0709 D-Fructose 6-phosphate + 0.129 Glyceraldehyde 3-phosphate + 0.205 D-Glucose 6-phosphate => 59.81 H+ + 3.547 Nicotinamide adenine dinucleotide - reduced + 13.0279 Nicotinamide adenine dinucleotide phosphate + 59.81 Phosphate + 59.81 ADP + 4.1182 2-Oxoglutarate + 3.7478 Coenzyme A